One subsystem of Lactobacillus mucosae LM1 (Tjmoutinho/Lactobacillus), a genome-scale metabolic model of Limosilactobacillus mucosae LM1: 12 reactions and 12 genes.
The model file names no subsystems; reactions are grouped by the subsystem or pathway that their identifiers have in BiGG, VMH, KEGG or MetaCyc, so a group may be only a fragment of its pathway.

- ATP + NAD ⇌ NADP + ADP + H+ in the cytosol. ATP:NAD+ 2'-phosphotransferase (EC 2.7.1.23), encoded by 1130798_._5_._peg_._51.
- H2O + Nicotinate ribonucleotide → Phosphate + Nicotinate D-ribonucleoside in the cytosol. Nicotinate D-ribonucleotide phosphohydrolase (EC 3.1.3.5), encoded by 1130798_._5_._peg_._526.
- Phosphate + Nicotinate D-ribonucleoside ⇌ H+ + Niacin + Ribose 1-phosphate in the cytosol. Nicotinate D-ribonucleoside:orthophosphate ribosyltransferase (EC 2.4.2.1), encoded by 1130798_._5_._peg_._1236.
- PPi + Nicotinate ribonucleotide ⇌ PRPP + Niacin in the cytosol. Nicotinate D-ribonucleotide:diphosphate phosphoribosyltransferase (EC 2.4.2.11), encoded by 1130798_._5_._peg_._1394 or 1130798_._5_._peg_._298.
- H+ + PRPP + Quinolinate → CO2 + PPi + Nicotinate ribonucleotide in the cytosol. Nicotinate-nucleotide:pyrophosphate phosphoribosyltransferase (carboxylating) (EC 2.4.2.19), encoded by 1130798_._5_._peg_._679 or 1130798_._5_._peg_._2254.
- ATP + Nicotinate ribonucleotide ⇌ PPi + Deamido-NAD in the cytosol. ATP:nicotinamide-nucleotide adenylyltransferase (EC 2.7.7.1, 2.7.7.18), encoded by 1130798_._5_._peg_._1257 or 1130798_._5_._peg_._1257.
- ATP + NH3 + Deamido-NAD → NAD + PPi + AMP + 2 H+ in the cytosol. deamido-NAD+:ammonia ligase (AMP-forming) (EC 6.3.1.5, 6.3.5.1), encoded by 1130798_._5_._peg_._1395.
- Phosphate + N-Ribosylnicotinamide ⇌ H+ + Nicotinamide + Ribose 1-phosphate in the cytosol. N-Ribosylnicotinamide:orthophosphate ribosyltransferase (EC 2.4.2.1), encoded by 1130798_._5_._peg_._1236 or 1130798_._5_._peg_._2282.
- H2O + Nicotinamide → NH3 + Niacin in the cytosol. Nicotinamide amidohydrolase (EC 3.5.1.19, 3.5.1.4), encoded by 1130798_._5_._peg_._297.
- H2O + Nicotinamide ribonucleotide → Phosphate + N-Ribosylnicotinamide in the cytosol. Nicotinamide ribonucleotide phosphohydrolase (EC 3.1.3.5), encoded by 1130798_._5_._peg_._526.
- ATP + N-Ribosylnicotinamide ⇌ ADP + H+ + Nicotinamide ribonucleotide in the cytosol. ATP:N-ribosylnicotinamide 5'-phosphotransferase (EC 2.7.1.22), encoded by 1130798_._5_._peg_._1015.
- ATP + Nicotinamide ribonucleotide ⇌ NAD + PPi in the cytosol. ATP:nicotinamide-nucleotide adenylyltransferase (EC 2.7.7.1, 2.7.7.18), encoded by 1130798_._5_._peg_._1257.

Subsystem: Nicotinate and nicotinamide metabolism